Escherichia_coli_O85:H1_strain_03-3638_SEED_model (emmamglass/reconstructor): beta-Alanine metabolism
Organism: Escherichia coli O85:H1
8 reactions and 12 genes.
The model file names no subsystems; reactions are grouped by the subsystem or pathway that their identifiers have in BiGG, VMH, KEGG or MetaCyc, so a group may be only a fragment of its pathway.

- H2O + N-Acetyl-beta-alanine ⇌ Acetate + beta-Alanine in the cytosol_0. N-Acetyl-beta-alanine amidohydrolase (EC 3.5.1.21), encoded by fig|2848143.3.peg.1366.
- 2-Oxoglutarate + beta-Alanine ⇌ L-Glutamate + 3-Oxopropanoate in the cytosol_0. beta alanine 2 oxoglutarate aminotransferase (EC 2.6.1.19, 2.6.1.55), encoded by fig|2848143.3.peg.2856.
- NAD + Hydracrylic acid ⇌ NADH + H+ + 3-Oxopropanoate in the cytosol_0. 3-hydroxypropanoate:NAD+ oxidoreductase (EC 1.1.1.59), encoded by fig|2848143.3.peg.515.
- NADH + 2 H+ + beta-Alanine ⇌ H2O + NAD + 3-Aminopropanal in the cytosol_0. 3 aminopropanal NAD plus oxidoreductase (EC 1.2.1.-, 1.2.1.19, 1.2.1.3), encoded by fig|2848143.3.peg.631.
- ATP + beta-Alanine + Pantoate ⇌ PPi + AMP + 2 H+ + PAN in the cytosol_0. Pantoate beta alanine ligase AMP forming (EC 6.3.2.1), encoded by fig|2848143.3.peg.1923.
- 3-Hydroxypropanoyl-CoA ⇌ H2O + Acrylyl-CoA in the cytosol_0. 3-Hydroxypropionyl-CoA hydro-lyase (EC 4.2.1.116, 4.2.1.17), encoded by (fig|2848143.3.peg.4436 or fig|2848143.3.peg.2787) or fig|2848143.3.peg.154.
- beta-Alanyl-CoA ⇌ NH3 + Acrylyl-CoA in the cytosol_0. beta alanyl CoA ammonia lyase acryloyl CoA forming (EC 4.3.1.6), encoded by fig|2848143.3.peg.2667.
- L-Aspartate + H+ → CO2 + beta-Alanine in the cytosol_0. L aspartate 1 carboxy lyase beta alanine forming (EC 4.1.1.11, 4.1.1.15), encoded by fig|2848143.3.peg.1927 or (fig|2848143.3.peg.3203 or fig|2848143.3.peg.563).

Genes: fig|2848143.3.peg.1366, fig|2848143.3.peg.4436, fig|2848143.3.peg.2787, fig|2848143.3.peg.154, fig|2848143.3.peg.2856, fig|2848143.3.peg.2667, fig|2848143.3.peg.515, fig|2848143.3.peg.1927, fig|2848143.3.peg.3203, fig|2848143.3.peg.563, fig|2848143.3.peg.631, fig|2848143.3.peg.1923